Nucleotide interconversion in Helicobacter pylori Hp H 4
Subsystem of AGORA2 Helicobacter pylori Hp H 4, a genome-scale metabolic model of Helicobacter pylori Hp H 4, version 2.01. It holds 52 reactions and 29 genes.
Reactions are grouped by the subsystem they have in other AGORA2 strains.

1. 2,3-Cyclic UMP 3-nucleotidohydrolase (23PDE2), EC 3.1.4.16
   2,3-cyclic UMP(1-) + H2O => 3-UMP(2-) + H+  (cytoplasm)
   Genes: WP_001233587.1 or DV46_RS03285

2. 2,3-Cyclic CMP 3-nucleotidohydrolase (23PDE4), EC 3.1.4.16
   2,3-Cyclic CMP + H2O => 3-cmp + H+  (cytoplasm)
   Genes: WP_001233587.1 or DV46_RS03285

3. 2,3-Cyclic AMP 3-nucleotidohydrolase (23PDE7), EC 3.1.4.16
   2,3-Cyclic AMP + H2O => 3-AMP(2-) + H+  (cytoplasm)
   Genes: DV46_RS03285 or WP_001233587.1

4. 2,3-Cyclic GMP 3-nucleotidohydrolase (23PDE9), EC 3.1.4.16
   2,3-Cyclic GMP + H2O => 3-GMP + H+  (cytoplasm)
   Genes: WP_001233587.1 or DV46_RS03285

5. Adenylate Kinase (ADK1), EC 2.7.4.3
   AMP + ATP <=> 2 ADP  (cytoplasm)
   Genes: 992060.3.934_17.peg

6. adenylate kinase (Inorganic triphosphate) (ADK2), EC 2.7.4.3
   AMP + triphosphate(5-) <=> ADP + Diphosphate  (cytoplasm)
   Genes: DV46_RS06725 or WP_000811288.1

7. Adentylate Kinase (GTP) (ADK3), EC 2.7.4.10, 2.7.4.4
   AMP + GTP <=> ADP + GDP  (cytoplasm)
   Genes: 992060.3.934_17.peg

8. Adenosine Kinase (ADNK1), EC 2.7.1.20, 2.7.1.74
   Adenosine + ATP => ADP + AMP + H+  (cytoplasm)
   Genes: WP_000601308.1 or DV46_RS06135

9. 3, 5-Bisphosphate Nucleotidase (BPNT), EC 3.1.3.7, 3.1.3.97
   H2O + adenosine 3,5-bismonophosphate(4-) => AMP + phosphate  (cytoplasm)

10. Cytidylate Kinase (CMP) (CYTK1), EC 2.7.4.14, 2.7.4.25
   ATP + CMP <=> ADP + CDP  (cytoplasm)

11. adenylate kinase (CTP) (ADK5)
   AMP + CTP <=> ADP + CDP  (cytoplasm)
   Genes: 992060.3.934_17.peg

12. Nucleoside-Diphosphate Kinase (ATP:CDP) (NDPK3), EC 2.7.4.6
   ATP + CDP <=> ADP + CTP  (cytoplasm)
   Genes: DV46_RS03725 or WP_000813762.1

13. dCTP deaminase (DCTPD2), EC 3.5.4.13
   CTP + H2O + H+ => Ammonium + UTP  (cytoplasm)
   Genes: WP_000523105.1 or DV46_RS05205

14. CTP Synthase (NH3) (CTPS1), EC 6.3.4.2
   ATP + Ammonium + UTP => ADP + CTP + 2 H+ + phosphate  (cytoplasm)
   Genes: DV46_RS04435

15. Nucleoside-Diphosphate Kinase (ATP:UDP) (NDPK2), EC 2.7.4.6
   ATP + UDP <=> ADP + UTP  (cytoplasm)
   Genes: 992060.3.299_16.peg

16. Uridine triphosphate:AMP phosphotransferase (UTPATPT), EC 2.7.4.10
   AMP + UTP <=> ADP + UDP  (cytoplasm)
   Genes: 992060.3.934_17.peg

17. Ribonucleoside-Diphosphate Reductase (CDP) (RNDR3), EC 1.17.4.1
   CDP + Reduced thioredoxin => dCDP + H2O + Oxidized thioredoxin  (cytoplasm)
   Genes: DV46_RS05165 or DV46_RS08065

18. adenylate kinase (dCTP) (ADK8)
   AMP + dCTP <=> ADP + dCDP  (cytoplasm)
   Genes: 992060.3.934_17.peg

19. Nucleoside-Diphosphate Kinase (ATP:dCDP) (NDPK7), EC 2.7.4.6
   ATP + dCDP <=> ADP + dCTP  (cytoplasm)
   Genes: DV46_RS03725 or WP_000813762.1

20. dCTP deaminase (DCTPD), EC 3.5.4.13
   dCTP + H2O + H+ => dUTP + Ammonium  (cytoplasm)
   Genes: DV46_RS05205 or WP_000523105.1

21. adenylate kinase (dUTP) (ADK11)
   AMP + dUTP <=> ADP + dUDP  (cytoplasm)
   Genes: 992060.3.934_17.peg

22. Nucleoside-Diphosphate Kinase (ATP:dUDP) (NDPK6), EC 2.7.4.6
   ATP + dUDP <=> ADP + dUTP  (cytoplasm)
   Genes: DV46_RS03725 or WP_000813762.1

23. ATP:dUMP Phosphotransferase (URIDK3), EC 3.2.1.18
   ATP + dUMP <=> ADP + dUDP  (cytoplasm)
   Genes: DV46_RS04330 or WP_001058030.1 or WP_000289705.1

24. Deoxyguanylate Kinase (dGMP:ATP) (DGK1), EC 2.7.4.12, 2.7.4.13, 2.7.4.8
   ATP + dGMP <=> ADP + dGDP  (cytoplasm)
   Genes: DV46_RS04330 or WP_001058030.1 or WP_001058030.1 or DV46_RS04330

25. adenylate kinase (dGTP) (ADK9)
   AMP + dGTP <=> ADP + dGDP  (cytoplasm)
   Genes: 992060.3.934_17.peg

26. Nucleoside-Diphosphate Kinase (ATP:dGDP) (NDPK5), EC 2.7.4.6
   ATP + dGDP <=> ADP + dGTP  (cytoplasm)
   Genes: DV46_RS03725 or WP_000813762.1

27. Deoxyuridine Phosphorylase (DURIPP), EC 2.4.2.1, 2.4.2.2, 2.4.2.3, 2.4.2.4
   Deoxyuridine + phosphate <=> 2-Deoxy-D-ribose 1-phosphate + uracil  (cytoplasm)
   Genes: DV46_RS07645 or WP_000187725.1 or WP_000922995.1 or WP_000725456.1

28. Nucleoside-Diphosphate Kinase (ATP:GDP) (NDPK1), EC 2.7.4.6
   ATP + GDP <=> ADP + GTP  (cytoplasm)
   Genes: DV46_RS03725 or WP_000813762.1

29. Nucleoside-Diphosphate Kinase (ATP:DIDP) (NDPK10), EC 2.7.4.6
   ATP + dIDP <=> ADP + dITP(4-)  (cytoplasm)
   Genes: WP_000813762.1

30. Nucleoside-Diphosphate Kinase (ATP:IDP) (NDPK9), EC 2.7.4.6
   ATP + IDP(3-) <=> ADP + ITP(3-)  (cytoplasm)
   Genes: DV46_RS03725 or WP_000813762.1

31. ATP:nucleoside-phosphate phosphotransferase (NPPH)
   ATP + Nucleoside phosphate <=> ADP + Nucleoside diphosphate  (cytoplasm)
   Genes: WP_001058030.1 or DV46_RS04330

32. guanosine-3,5-bis(diphosphate) 3-diphosphatase (PPGPPDP), EC 3.1.7.2
   H2O + Guanosine 3,5-bis(diphosphate) => GDP + Diphosphate  (cytoplasm)
   Genes: DV46_RS05855

33. Purine-Nucleoside Phosphorylase (Adenosine) (PUNP1), EC 2.4.2.1
   Adenosine + phosphate <=> Adenine + alpha-D-Ribose 1-phosphate  (cytoplasm)
   Genes: DV46_RS07645 or WP_000725456.1 or WP_000922995.1 or WP_000187725.1

34. Purine-Nucleoside Phosphorylase (Xanthosine) (PUNP7), EC 2.4.2.-, 2.4.2.1
   phosphate + xanthosine <=> alpha-D-Ribose 1-phosphate + Xanthine  (cytoplasm)
   Genes: DV46_RS07645 or WP_000725456.1 or WP_000922995.1 or WP_000187725.1

35. Ribonucleoside-Diphosphate Reductase (ADP) (RNDR1), EC 1.17.4.1
   ADP + Reduced thioredoxin => dADP + H2O + Oxidized thioredoxin  (cytoplasm)
   Genes: DV46_RS05165 or DV46_RS08065

36. adenylate kinase (dATP) (ADK7)
   AMP + dATP <=> ADP + dADP  (cytoplasm)
   Genes: 992060.3.934_17.peg

37. guanylate kinase (GMPdATP) (GK2), EC 2.7.4.8
   dATP + GMP <=> dADP + GDP  (cytoplasm)
   Genes: DV46_RS04330 or WP_001058030.1

38. Nucleoside-Diphosphate Kinase (ATP:dADP) (NDPK8), EC 2.7.4.6
   ATP + dADP <=> ADP + dATP  (cytoplasm)
   Genes: DV46_RS03725 or WP_000813762.1

39. ATP:AMP Phosphotransferase Ec:2.7.4.11 (r0345)
   ATP + dAMP(2-) <=> ADP + dADP  (cytoplasm)
   Genes: WP_000811288.1 or DV46_RS06725

40. Ribonucleoside-Diphosphate Reductase (GDP) (RNDR2), EC 1.17.4.1
   GDP + Reduced thioredoxin => dGDP + H2O + Oxidized thioredoxin  (cytoplasm)
   Genes: DV46_RS05165 or DV46_RS08065

41. Ribonucleoside-Diphosphate Reductase (UDP) (RNDR4), EC 1.17.4.1
   Reduced thioredoxin + UDP => dUDP + H2O + Oxidized thioredoxin  (cytoplasm)
   Genes: DV46_RS05165 or DV46_RS08065

42. Sulfate Adenylyltransferase (SADT), EC 2.7.7.4
   ATP + H+ + sulfate => 5-adenylyl sulfate(2-) + Diphosphate  (cytoplasm)
   Genes: 992060.3.783_11.peg

43. Thymidylate Synthase (TMDS), EC 2.1.1.45
   dUMP + 5,10-Methylenetetrahydrofolate => 7,8-Dihydrofolate + dTMP  (cytoplasm)

44. DTMP Kinase (DTMPK), EC 2.7.4.12, 2.7.4.13, 2.7.4.9
   ATP + dTMP => ADP + dTDP  (cytoplasm)
   Genes: DV46_RS09750 or WP_000289705.1

45. adenylate kinase (dTTP) (ADK10)
   AMP + dTTP <=> ADP + dTDP  (cytoplasm)
   Genes: 992060.3.934_17.peg

46. Nucleoside-Diphosphate Kinase (ATP:dTDP) (NDPK4), EC 2.7.4.6
   ATP + dTDP <=> ADP + dTTP  (cytoplasm)
   Genes: DV46_RS03725 or WP_000813762.1

47. UMP Kinase (UMPK), EC 2.7.4.14, 2.7.4.22, 2.7.4.4
   ATP + UMP <=> ADP + UDP  (cytoplasm)
   Genes: DV46_RS06725 or WP_000811288.1 or DV46_RS04330 or WP_001058030.1

48. Adenylosuccinate Synthase (ADSS), EC 6.3.4.4
   L-aspartate + GTP + IMP => N6-(1,2-Dicarboxyethyl)-AMP + GDP + 2 H+ + phosphate  (cytoplasm)
   Genes: 992060.3.360.peg

49. Guanylate Kinase (GMP:ATP) (GK1), EC 2.7.4.8
   ATP + GMP <=> ADP + GDP  (cytoplasm)
   Genes: WP_001058030.1 or DV46_RS04330 or WP_001058030.1 or DV46_RS04330

50. GMP Reductase (GMPR), EC 1.7.1.7
   GMP + 2 H+ + NADPH => IMP + NADP+ + Ammonium  (cytoplasm)
   Genes: 992060.3.828.peg

51. IMP Dehydrogenase (IMPD), EC 1.1.1.205
   H2O + IMP + NAD+ => H+ + NADH + Xanthosine 5-phosphate  (cytoplasm)
   Genes: 992060.3.641_19.peg

52. GMP Synthase (GMPS2), EC 6.3.5.2
   ATP + L-glutamine + H2O + Xanthosine 5-phosphate => AMP + L-glutamate + GMP + 2 H+ + Diphosphate  (cytoplasm)
   Genes: 992060.3.800_17.peg